One subsystem of AGORA2 Salmonella enterica subsp enterica serovar Agona str 24 H 04, a genome-scale metabolic model of Salmonella enterica subsp enterica serovar Agona str 24 H 04, version 2.01: 29 reactions and 38 genes.

- 5 Methyltetrahydropteroyltri L glutamate + S-Adenosyl-L-homocysteine + H+ <-> S-Adenosyl-L-methionine + Tetrahydropteroyltri L glutamate in the cytosol. Methyltransferase (EC 2.1.1.-), encoded by WP_000154181.1 or SA24_RS25235. MetaNetX MNXR29256.
- 3 S-Adenosyl-L-methionine <-> 3 5-Methylthioadenosine + 4 H+ + Nicotianamine in the cytosol. S-adenosyl-L-methionine:S-adenosyl-L-methionine 3-amino-3-carboxypropyltransferase, encoded by WP_001537831.1 or SA24_RS14660.
- S-Adenosyl-L-homocysteine + H2O <-> Adenosine + L-homocysteine in the cytosol. Adenosylhomocysteinase (EC 3.3.1.1), encoded by WP_001007164.1. MetaNetX MNXR578.
- L-homocysteine + L-serine -> L-cystathionine + H2O in the cytosol. Cystathionine Beta-Synthase (EC 4.2.1.22), encoded by 1265660.3.1663_5.peg or 1265660.3.1674_5.peg. Rhea 10115; KEGG R01290; MetaNetX MNXR97019.
- L-cystathionine + H2O -> L-homocysteine + Ammonium + Pyruvate in the cytosol. cystathionine b-lyase (EC 4.4.1.8), encoded by SA24_RS28585 or WP_000130270.1. MetaNetX MNXR93712.
- 5-Methyltetrahydrofolate + L-homocysteine -> H+ + L-methionine + 5,6,7,8-Tetrahydrofolate in the cytosol. Methionine Synthase (EC 2.1.1.13), encoded by 1265660.3.2217.peg. Rhea 11175; KEGG R00946; MetaNetX MNXR101481.
- ATP + H2O + L-methionine -> S-Adenosyl-L-methionine + phosphate + Diphosphate in the cytosol. Methionine Adenosyltransferase (EC 2.5.1.6), encoded by SA24_RS08485. Rhea 21083; KEGG R00177; MetaNetX MNXR101407.
- H2O + L-methionine -> 2-Oxobutanoate + Methanethiol + Ammonium in the cytosol. methionine g lyase (EC 4.4.1.11), encoded by SA24_RS15825. MetaNetX MNXR83302.
- H2O + O-Succinyl-L-homoserine <-> 2-Oxobutanoate + H+ + Ammonium + Succinate in the cytosol. O-succinylhomoserine lyase (elimination), reversible (EC 4.2.99.9), encoded by WP_000197213.1 or SA24_RS24005. MetaNetX MNXR84197.
- L-cysteine + O-Succinyl-L-homoserine <-> L-cystathionine + H+ + Succinate in the cytosol. O-succinylhomoserine lyase reversible (EC 4.2.99.9), encoded by SA24_RS24005 or WP_000197213.1. MetaNetX MNXR15065.
- L-methionine <-> 2-Aminobut-2-enoate + Methanethiol in the cytosol. L-methionine methanethiol-lyase, encoded by SA24_RS15825.
- L-Methionine Sulfoxide + Reduced thioredoxin <-> H2O + L-methionine + Oxidized thioredoxin in the cytosol. L-methionine-S-oxide reductase, reversible (EC 1.8.4.13, 1.8.4.14), encoded by SA24_RS26025. MetaNetX MNXR83306.
- O-Acetyl-L-serine + Reduced thioredoxin + thiosulfate(2-) <-> Acetate + L-cysteine + H+ + Sulfite + Oxidized thioredoxin in the cytosol. cysteine synthase (Thiosulfate) (EC 2.5.1.47), encoded by SA24_RS14660 or WP_001537831.1. MetaNetX MNXR82091.
- L-cysteine + H2O -> Hydrogen sulfide + Ammonium + Pyruvate in the cytosol. Cysteine Desulfhydrase (EC 4.4.1.1), encoded by SA24_RS28585 or WP_000130270.1. MetaNetX MNXR82085.
- O-Acetyl-L-serine + Hydrogen sulfide -> Acetate + L-cysteine + H+ in the cytosol. cysteine synthase (EC 2.5.1.47), encoded by 1265660.3.1663_5.peg or 1265660.3.1674_5.peg. MetaNetX MNXR30965.
- 2-Oxoglutarate + L-cysteine <-> L-glutamate + 3-mercaptopyruvate in the cytosol. Cysteine Transaminase (EC 2.6.1.1, 2.6.1.3), encoded by WP_000612083.1. KEGG R00896; MetaNetX MNXR96990.
- 2-keto-4-methylthiobutyrate + L-glutamate -> 2-Oxoglutarate + L-methionine in the cytosol. 2-keto-4-methylthiobutyrate transamination (EC 2.6.1.5, 2.6.1.57), encoded by SA24_RS09650. KEGG R07396; MetaNetX MNXR95923.
- 3-mercaptopyruvate + Sulfite -> Pyruvate + thiosulfate(2-) in the cytosol. 3-Mercaptopyruvate:Cyanide Sulfurtransferase (EC 2.8.1.2), encoded by SA24_RS18060 or WP_000090724.1. Rhea 21743; KEGG R03105.
- 3-Sulfolactate <-> H+ + Pyruvate + Sulfite in the cytosol. 3-sulfolactate bisulfite-lyase, encoded by SA24_RS11395 or WP_001237787.1.
- 3-Mercaptolactate + NAD+ <-> H+ + 3-mercaptopyruvate + NADH in the cytosol. 3-Mercaptolactate:NAD+ Oxidoreductase (EC 1.1.1.27), encoded by SA24_RS18615. MetaNetX MNXR69411.
- hydrogen cyanide + 3-mercaptopyruvate -> H+ + Pyruvate + thiocyanate in the cytosol. 3-Mercaptopyruvate Sulfurtransferase (EC 2.8.1.2), encoded by SA24_RS18060 or WP_000090724.1. KEGG R03106; MetaNetX MNXR101422.
- O-Acetyl-L-homoserine + L-cysteine -> Acetate + L-cystathionine + H+ in the cytosol. O-Acetyl-L-homoserine succinate-lyase (adding cysteine) (EC 2.5.1.48), encoded by 1265660.3.3760.peg. MetaNetX MNXR79604.
- 5 Methyltetrahydropteroyltri L glutamate + L-homocysteine -> L-methionine + Tetrahydropteroyltri L glutamate in the cytosol. 5 methyltetrahydropteroyltriglutamate homocysteine S methyltransferase (EC 2.1.1.14), encoded by 1265660.3.4054_18.peg. MetaNetX MNXR7613.
- S-Adenosyl-L-homocysteine + H2O <-> Adenine + S-Ribosyl-L-homocysteine in the cytosol. S-adenosylhomocysteine nucleosidase reversible (EC 3.2.2.9), encoded by SA24_RS27730 and SA24_RS27730. MetaNetX MNXR579.
- S-Ribosyl-L-homocysteine -> 4,5-dihydroxy-2,3-pentanedione + L-homocysteine in the cytosol. S-ribosylhomocysteine cleavage enzyme (EC 4.4.1.21), encoded by SA24_RS12490 or WP_001130195.1. MetaNetX MNXR4623.
- L-homoserine + Succinyl-CoA -> CoA + O-Succinyl-L-homoserine in the cytosol. homoserine O-succinyltransferase (EC 2.3.1.46), encoded by 1265660.3.2224.peg. MetaNetX MNXR3051.
- Phosphoadenosine phosphosulfate + Reduced thioredoxin -> 2 H+ + adenosine 3,5-bismonophosphate(4-) + Sulfite + Oxidized thioredoxin in the cytosol. RE3009C, encoded by (unknown gene and SA24_RS07755) or (WP_024139570.1 or WP_031602644.1). MetaNetX MNXR83571.
- Acetyl-CoA + L-serine -> O-Acetyl-L-serine + CoA in the cytosol. Serine acetyltransferase (EC 2.3.1.30), encoded by 1265660.3.2204_1.peg or 1265660.3.2564_1.peg. MetaNetX MNXR4808.
- L-serine -> Ammonium + Pyruvate in the cytosol. L-Serine Ammonia-Lyase Ec:4.3.1.17, encoded by WP_000622082.1 or ((SA24_RS27270 or SA24_RS16375 or SA24_RS21650 or SA24_RS07915) and (SA24_RS27270 or SA24_RS21650 or SA24_RS07915 or SA24_RS16375)). MetaNetX MNXR84190.

Subsystem: Methionine and cysteine metabolism